The Consensus Genome-Scale Metabolic Model of Yeast (hongzhonglu/digital_cell_course): C5-branched dibasic acid metabolism
Organism: Saccharomyces cerevisiae S288C
4 reactions and 3 genes.

reaction | equation | compartment | EC | gene rule | PMID
r_0668: itaconate-CoA ligase (ADP-forming) | ATP + CoA + itaconate ⇌ ADP + itaconyl-CoA + phosphate | mitochondrion | 6.2.1.5 | LSC2 and LSC1 | 9874242
r_1008: spontaneous cis-aconitate(3-) to trans-aconitate | cis-aconitate ⇌ trans-aconitate | mitochondrion | - | - | 11329290
r_1009: spontaneous cis-aconitate(3-) to trans-aconitate | cis-aconitate ⇌ trans-aconitate | cytoplasm | - | - | 11329290
r_4184: 4-hydroxy-4-methyl-2-oxoglutarate pyruvate-lyase (pyruvate-forming) | 4-hydroxy-4-methyl-2-oxoglutarate ⇌ 2 pyruvate | cytoplasm | 4.1.3.17, 4.1.1.3 | YER010C | -